B_longum_subsp_infantis (behzadk/ParaGEM): Inorganic Ion Transport and Metabolism
Organism: an organism or community that the file does not name
20 reactions and 11 genes.
The model file names no subsystems; reactions are grouped by the subsystem or pathway that their identifiers have in BiGG, VMH, KEGG or MetaCyc, so a group may be only a fragment of its pathway.

1. Chloride transport out via proton antiport (2:1) (periplasm)
   H+ [cytosol] + 2 Chloride [periplasm] → 2 Chloride [cytosol] + H+ [periplasm]
   Genes: BAJ67720_1 or BAJ69351_1

2. Iron (II) transport via ABC system (periplasm)
   ATP [cytosol] + H2O [cytosol] + Fe2+ [periplasm] → ADP [cytosol] + Fe2+ [cytosol] + H+ [cytosol] + Phosphate [cytosol]
   Genes: BAJ69287_1 or BAJ69313_1

3. Iron (II) transport in via proton symport (periplasm)
   Fe2+ [periplasm] + H+ [periplasm] → Fe2+ [cytosol] + H+ [cytosol]
   Genes: BAJ68046_1

4. Potassium transport in via proton symport (periplasm)
   H+ [periplasm] + Potassium [periplasm] → H+ [cytosol] + Potassium [cytosol]
   Genes: BAJ70045_1

5. Magnesium (Mg+2) ABC transporter (ubtake, periplasm), EC 3.6.3.2
   ATP [cytosol] + H2O [cytosol] + Magnesium [periplasm] → ADP [cytosol] + H+ [cytosol] + Magnesium [cytosol] + Phosphate [cytosol]
   Genes: BAJ68538_1

6. Manganese (Mn+2) transport out via proton antiport (periplasm)
   Mn2+ [cytosol] + H+ [periplasm] → H+ [cytosol] + Mn2+ [periplasm]
   Genes: BAJ68450_1

7. Sodium proton antiporter (H:NA is 2) (periplasm)
   Sodium [cytosol] + 2 H+ [periplasm] → 2 H+ [cytosol] + Sodium [periplasm]
   Genes: BAJ69346_1

8. Ammonia reversible transport (periplasm)
   Ammonium [periplasm] ⇌ Ammonium [cytosol]
   Genes: none (spontaneous)

9. Nickle (Ni+2) transport out via proton antiport (periplasm)
   Nickel [cytosol] + H+ [periplasm] → H+ [cytosol] + Nickel [periplasm]
   Genes: BAJ68450_1

10. Phosphate reversible transport via symport (periplasm)
   H+ [periplasm] + Phosphate [periplasm] ⇌ H+ [cytosol] + Phosphate [cytosol]
   Genes: BAJ69274_1

11. Salmochelin S4 Fe III transport via ABC system periplasm
   ATP [cytosol] + H2O [cytosol] + Salmochelin-S4-Fe-III [periplasm] → ADP [cytosol] + H+ [cytosol] + Phosphate [cytosol] + Salmochelin-S4-Fe-III [cytosol]

12. Salmochelin S4 Fe III reduction Fe III unloading
   Reduced FMN + 2 Salmochelin-S4-Fe-III → 2 Fe2+ + FMN + 2 H+ + 2 Salmochelin-S4  (cytosol)

13. Salmochelin S4 transport secretion periplasm
   H+ [periplasm] + Salmochelin-S4 [periplasm] → H+ [cytosol] + Salmochelin-S4 [extracellular space]

14. Cadmium (Cd+2) transport out via proton antiport (periplasm)
   Cadmium [cytosol] + H+ [periplasm] → H+ [cytosol] + Cadmium [periplasm]
   Genes: BAJ68450_1

15. Cadmium (+2) transport in via permease (no H+)
   Cadmium [periplasm] → Cadmium [cytosol]

16. Cobalt (Co+2) ABC transporter (periplasm)
   ATP [cytosol] + Co2+ [cytosol] + H2O [cytosol] → ADP [cytosol] + H+ [cytosol] + Phosphate [cytosol] + Co2+ [periplasm]
   Genes: BAJ67698_1

17. Cobalt transport in via permease (no H+)
   Co2+ [periplasm] → Co2+ [cytosol]

18. Cobalt (Co+2) transport out via proton antiport (periplasm)
   Co2+ [cytosol] + H+ [periplasm] → H+ [cytosol] + Co2+ [periplasm]
   Genes: BAJ68450_1

19. Zinc (Zn+2) ABC transporter, efflux (periplasm), EC 3.6.3.5
   ATP [cytosol] + H2O [cytosol] + Zinc [cytosol] → ADP [cytosol] + H+ [cytosol] + Phosphate [cytosol] + Zinc [periplasm]
   Genes: BAJ67698_1

20. Zinc transport in via permease (no H+)
   Zinc [periplasm] → Zinc [cytosol]